KBase model GCF_000185905.1: Fatty acid elongation
Organism: Mesorhizobium ciceri biovar biserrulae WSM1271
17 reactions and 11 genes.
The model file names no subsystems; reactions are grouped by the subsystem or pathway that their identifiers have in BiGG, VMH, KEGG or MetaCyc, so a group may be only a fragment of its pathway.

- NAD + (S)-3-Hydroxyhexadecanoyl-CoA <=> NADH + H+ + 3-Oxopalmitoyl-CoA in the cytosol. (S)-3-Hydroxyhexadecanoyl-CoA:NAD+ oxidoreductase (EC 1.1.1.211, 1.1.1.35), encoded by Mesci_1071 and Mesci_6001 and Mesci_0424 and Mesci_3200.
- Acetyl-CoA + Myristoyl-CoA <=> CoA + 3-Oxopalmitoyl-CoA in the cytosol. myristoyl-CoA:acetylCoA C-myristoyltransferase (EC 2.3.1.155, 2.3.1.16), encoded by Mesci_4919 and Mesci_6002.
- Acetyl-CoA + Hexanoyl-CoA <=> CoA + 3-Oxooctanoyl-CoA in the cytosol. Hexanoyl-CoA:acetyl-CoA C-acyltransferase (EC 2.3.1.16), encoded by Mesci_4919 and Mesci_6002.
- NAD + (S)-Hydroxyoctanoyl-CoA <=> NADH + H+ + 3-Oxooctanoyl-CoA in the cytosol. (S)-Hydroxyoctanoyl-CoA:NAD+ oxidoreductase (EC 1.1.1.211, 1.1.1.35), encoded by Mesci_1071 and Mesci_6001 and Mesci_0424 and Mesci_3200.
- (S)-Hydroxydecanoyl-CoA <=> H2O + (2E)-Decenoyl-CoA in the cytosol. (S)-Hydroxydecanoyl-CoA hydro-lyase (EC 4.2.1.17, 4.2.1.74), encoded by Mesci_5054 and Mesci_1071 and Mesci_0108 and Mesci_4432.
- (S)-3-Hydroxydodecanoyl-CoA <=> H2O + (2E)-Dodecenoyl-CoA in the cytosol. (S)-3-Hydroxydodecanoyl-CoA hydro-lyase (EC 4.2.1.17, 4.2.1.74), encoded by Mesci_5054 and Mesci_1071 and Mesci_0108 and Mesci_4432.
- NAD + (S)-3-Hydroxytetradecanoyl-CoA <=> NADH + H+ + 3-Oxotetradecanoyl-CoA in the cytosol. (S)-3-Hydroxytetradecanoyl-CoA:NAD+ oxidoreductase (EC 1.1.1.211, 1.1.1.35), encoded by Mesci_1071 and Mesci_6001 and Mesci_0424 and Mesci_3200.
- Acetyl-CoA + Lauroyl-CoA <=> CoA + 3-Oxotetradecanoyl-CoA in the cytosol. Lauroyl-CoA:acetyl-CoA C-acyltransferase (EC 2.3.1.16), encoded by Mesci_4919 and Mesci_6002.
- (S)-3-Hydroxyhexadecanoyl-CoA <=> H2O + (2E)-Hexadecenoyl-CoA in the cytosol. (S)-3-Hydroxyhexadecanoyl-CoA hydro-lyase (EC 4.2.1.17, 4.2.1.74), encoded by Mesci_5054 and Mesci_1071 and Mesci_0108 and Mesci_4432.
- NAD + (S)-Hydroxydecanoyl-CoA <=> NADH + H+ + 3-Oxodecanoyl-CoA in the cytosol. (S)-Hydroxydecanoyl-CoA:NAD+ oxidoreductase (EC 1.1.1.211, 1.1.1.35), encoded by Mesci_1071 and Mesci_6001 and Mesci_0424 and Mesci_3200.
- Acetyl-CoA + Octanoyl-CoA <=> CoA + 3-Oxodecanoyl-CoA in the cytosol. Octanoyl-CoA:acetyl-CoA C-acyltransferase (EC 2.3.1.16), encoded by Mesci_4919 and Mesci_6002.
- (S)-Hydroxyoctanoyl-CoA <=> H2O + (2E)-Octenoyl-CoA in the cytosol. (S)-Hydroxyoctanoyl-CoA hydro-lyase (EC 4.2.1.17, 4.2.1.74), encoded by Mesci_5054 and Mesci_1071 and Mesci_0108 and Mesci_4432.
- Acetyl-CoA + Decanoyl-CoA <=> CoA + 3-Oxododecanoyl-CoA in the cytosol. Decanoyl-CoA:acetyl-CoA C-acyltransferase (EC 2.3.1.16), encoded by Mesci_4919 and Mesci_6002.
- NAD + (S)-3-Hydroxydodecanoyl-CoA <=> NADH + H+ + 3-Oxododecanoyl-CoA in the cytosol. (S)-3-Hydroxydodecanoyl-CoA:NAD+ oxidoreductase (EC 1.1.1.211, 1.1.1.35), encoded by Mesci_1071 and Mesci_6001 and Mesci_0424 and Mesci_3200.
- NAD + (S)-Hydroxyhexanoyl-CoA <=> NADH + H+ + 3-Oxohexanoyl-CoA in the cytosol. (S)-Hydroxyhexanoyl-CoA:NAD+ oxidoreductase (EC 1.1.1.211, 1.1.1.35), encoded by Mesci_1071 and Mesci_6001 and Mesci_0424 and Mesci_3200.
- Acetyl-CoA + Butyryl-CoA <=> CoA + 3-Oxohexanoyl-CoA in the cytosol. butanoyl-CoA:acetyl-CoA C-butanoyltransferase (EC 2.3.1.16, 2.3.1.9), encoded by (Mesci_4919 and Mesci_6002) or (Mesci_1329 and Mesci_6002 and Mesci_1095).
- (S)-3-Hydroxytetradecanoyl-CoA <=> H2O + (2E)-Tetradecenoyl-CoA in the cytosol. (S)-3-Hydroxytetradecanoyl-CoA hydro-lyase (EC 4.2.1.17, 4.2.1.74), encoded by Mesci_5054 and Mesci_1071 and Mesci_0108 and Mesci_4432.

Genes: Mesci_1071, Mesci_6001, Mesci_0424, Mesci_3200, Mesci_4919, Mesci_6002, Mesci_5054, Mesci_0108, Mesci_4432, Mesci_1329, Mesci_1095